Starch and sucrose metabolism in Salmonella enterica subsp enterica serovar Agona str 35 H 08
Subsystem of AGORA2 Salmonella enterica subsp enterica serovar Agona str 35 H 08, a genome-scale metabolic model of Salmonella enterica subsp enterica serovar Agona str 35 H 08, version 2.01. It holds 24 reactions and 27 genes.

1. Amylomaltase (maltotriose) (AMALT1), EC 2.4.1.25
   Maltose + maltotriose => D-glucose + Maltotetraose  (cytosol)
   Genes: SA35_RS14830

2. beta-glucosidase (methyl-alpha-D-glucoside) (MADGBG), EC 3.2.1.21
   Water + alpha-Methyl-D-glucoside <=> D-glucose + methanol  (cytosol)
   Genes: SA35_RS24805 or WP_000871527.1

3. beta-glucosidase (MBDGBG), EC 3.2.1.21
   Water + beta-Methylglucoside <=> D-glucose + methanol  (cytosol)
   Genes: WP_000871527.1 or SA35_RS24805

4. Sucrose:sucrose 1F-beta-D-fructosyltransferase (S1FBFRCTSLT)
   2 Sucrose <=> 1F-beta-D-Fructosylsucrose + D-glucose  (cytosol)
   Genes: SA35_RS20730 or WP_000191407.1

5. Amylomaltase (maltotetraose) (AMALT2), EC 2.4.1.25
   Maltose + Maltotetraose => D-glucose + maltopentaose  (cytosol)
   Genes: SA35_RS14830

6. Amylomaltase (maltopentaose) (AMALT3), EC 2.4.1.25
   Maltose + maltopentaose => D-glucose + Maltohexaose  (cytosol)
   Genes: SA35_RS14830

7. Amylomaltase (maltohexaose) (AMALT4), EC 2.4.1.25
   Maltose + Maltohexaose => D-glucose + maltoheptaose  (cytosol)
   Genes: SA35_RS14830

8. Maltodextrin phosphorylase (maltoheptaose) (MLTP3), EC 2.4.1.1
   maltoheptaose + hydrogenphosphate <=> D-Glucose 1-phosphate + Maltohexaose  (cytosol)
   Genes: SA35_RS14835 or WP_000082241.1

9. 3 phospho D glyceroyl phosphate alpha D glucose 1 phosphate 6 phosphotransferase (G16BPS)
   3-Phospho-D-glyceroyl phosphate + D-Glucose 1-phosphate <=> 3-Phospho-D-glycerate + Alpha-D-Glucose 1,6-bisphosphate  (cytosol)
   Genes: SA35_RS22535

10. Glucose-1-phosphate cytidylyltransferase (EC 2.7.7.33) (G1PCT)
   CTP + D-Glucose 1-phosphate + proton <=> CDPglucose + Diphosphate  (cytosol)
   Genes: WP_000648785.1 or SA35_RS18380

11. Maltodextrin phosphorylase (maltopentaose) (MLTP1), EC 2.4.1.1
   maltopentaose + hydrogenphosphate <=> D-Glucose 1-phosphate + Maltotetraose  (cytosol)
   Genes: SA35_RS14835 or WP_000082241.1

12. Maltodextrin phosphorylase (maltohexaose) (MLTP2), EC 2.4.1.1
   Maltohexaose + hydrogenphosphate <=> D-Glucose 1-phosphate + maltopentaose  (cytosol)
   Genes: SA35_RS14835 or WP_000082241.1

13. 1,4-beta-D-Glucan glucohydrolase (BGLA), EC 3.2.1.21
   cellobiose + Water => 2 D-glucose  (cytosol)
   Genes: WP_000871527.1 or SA35_RS24805

14. beta-glucoside kinase, cellobiose kinase (CELLBK)
   ATP + cellobiose => 6-Phospho-beta-D-glucosyl-(1,4)-D-glucose + ADP + proton  (cytosol)
   Genes: SA35_RS10455 or WP_001257320.1

15. glycogen synthase (ADPGlc) (GLCS1), EC 2.4.1.21
   ADP alpha-D-glucoside(2-) => ADP + Glycogen + proton  (cytosol)
   Genes: SA35_RS14930

16. glycogen phosphorylase (GLCP)
   Glycogen + hydrogenphosphate => D-Glucose 1-phosphate  (cytosol)
   Genes: (WP_000082241.1 or SA35_RS14835) or (WP_000993424.1 or SA35_RS14925)

17. Alpha-Glucosidase (MALT), EC 3.2.1.20
   Water + Maltose => 2 D-glucose  (cytosol)
   Genes: WP_000107277.1 or SA35_RS11990

18. maltose-6-phosphate hydrolase (MALT6PH), EC 3.2.1.122
   Water + Maltose 6-phosphate => D-Glucose 6-phosphate + D-glucose  (cytosol)

19. alpha,alpha-trehalose-phosphate synthase (UDP-forming) (TRE6PS), EC 2.4.1.15
   D-Glucose 6-phosphate + UDPglucose => proton + alpha,alpha-Trehalose 6-phosphate + UDP  (cytosol)
   Genes: SA35_RS17050

20. trehalose-6-phosphate hydrolase (TRE6PH), EC 3.2.1.93
   Water + alpha,alpha-Trehalose 6-phosphate => D-Glucose 6-phosphate + D-glucose  (cytosol)
   Genes: SA35_RS13500

21. trehalose-phosphatase (TRE6PP), EC 3.1.3.12
   Water + alpha,alpha-Trehalose 6-phosphate => hydrogenphosphate + Trehalose  (cytosol)
   Genes: SA35_RS17045

22. Alpha, Alpha-Trehalase (TREH), EC 3.2.1.28
   Water + Trehalose => 2 D-glucose  (cytosol)
   Genes: (WP_000612835.1 or WP_000934254.1 or SA35_RS17645) or SA35_RS15250

23. maltose O-acetyltransferase (MALTATr), EC 2.3.1.79
   Acetyl-CoA + Maltose <=> Acetyl-maltose + Coenzyme A  (cytosol)
   Genes: WP_001278793.1 or SA35_RS12320

24. UDPglucose Pyrophosphohydrolase (UDPGP), EC 3.6.1.45, 3.6.1.8, 3.6.1.9
   Water + UDPglucose => D-Glucose 1-phosphate + 2 proton + UMP  (cytosol)
   Genes: SA35_RS12430

Genes: SA35_RS14830, WP_000871527.1, SA35_RS24805, SA35_RS10455, WP_001257320.1, SA35_RS22535, WP_000648785.1, SA35_RS18380, WP_000082241.1, SA35_RS14835, WP_000993424.1, SA35_RS14925, SA35_RS14930, WP_000107277.1, SA35_RS11990, WP_001278793.1, SA35_RS12320, SA35_RS20730, WP_000191407.1, SA35_RS13500, SA35_RS17045, SA35_RS17050, WP_000612835.1, WP_000934254.1, SA35_RS17645, SA35_RS15250, SA35_RS12430